One subsystem of PKT (anicetdji/metabolic-modelling), a genome-scale metabolic model of Escherichia coli str. K-12 substr. MG1655: 72 reactions and 59 genes.
The model file names no subsystems; reactions are grouped by the subsystem or pathway that their identifiers have in BiGG, VMH, KEGG or MetaCyc, so a group may be only a fragment of its pathway.

1. 3-hydroxybenzoyl-CoA thioesterase
   3-hydroxybenzoyl-CoA + H2O → 3-Hydroxybenzoate + CoA  (cytosol)
   Genes: entH

2. Enterobacterial common antigen transferase (flippase, cytoplasm to periplasm)
   Undecaprenyl-diphospho N-acetylglucosamine-N-acetylmannosaminuronate-N-acetamido-4,6-dideoxy-D-galactose [cytosol] → Undecaprenyl-diphospho N-acetylglucosamine-N-acetylmannosaminuronate-N-acetamido-4,6-dideoxy-D-galactose [periplasm]
   Genes: wzxE

3. Enterobacterial common antigen polymerase (periplasm)
   2 Undecaprenyl-diphospho N-acetylglucosamine-N-acetylmannosaminuronate-N-acetamido-4,6-dideoxy-D-galactose → (enterobacterial common antigen)x2 undecaprenyl-diphosphate + H+ + Undecaprenyl diphosphate  (periplasm)
   Genes: wzzE and wzyE

4. Enterobacterial common antigen polymerase (periplasm)
   (enterobacterial common antigen)x2 undecaprenyl-diphosphate + Undecaprenyl-diphospho N-acetylglucosamine-N-acetylmannosaminuronate-N-acetamido-4,6-dideoxy-D-galactose → (enterobacterial common antigen)x3 undecaprenyl-diphosphate + H+ + Undecaprenyl diphosphate  (periplasm)
   Genes: wzzE and wzyE

5. Enterobacterial common antigen polymerase (periplasm)
   (enterobacterial common antigen)x3 undecaprenyl-diphosphate + Undecaprenyl-diphospho N-acetylglucosamine-N-acetylmannosaminuronate-N-acetamido-4,6-dideoxy-D-galactose → (enterobacterial common antigen)x4 undecaprenyl-diphosphate + H+ + Undecaprenyl diphosphate  (periplasm)
   Genes: wzzE and wzyE

6. Enterobacterial common antigen (x4) O-antigen ligase (periplasm)
   Core oligosaccharide lipid A + (enterobacterial common antigen)x4 undecaprenyl-diphosphate → (enterobacterial common antigen)x4 core oligosaccharide lipid A + H+ + Undecaprenyl diphosphate  (periplasm)
   Genes: waaL

7. Enterobacterial common antigen (x4) core oligosaccharide lipid A transport via ABC system (periplasm to extracellular)
   ATP [cytosol] + (enterobacterial common antigen)x4 core oligosaccharide lipid A [periplasm] + H2O [cytosol] → ADP [cytosol] + (enterobacterial common antigen)x4 core oligosaccharide lipid A [extracellular space] + H+ [cytosol] + Phosphate [cytosol]
   Genes: lptG and lptF and lptC and lptB and lptA and lptD and lptE

8. Lipid A core kinase (periplasm)
   Core oligosaccharide lipid A + Undecaprenyl diphosphate → Core oligosaccharide lipid A diphosphate + Undecaprenyl phosphate  (periplasm)
   Genes: lpxT

9. Core oligosaccharide lipid A diphosphate transport via ABC system (periplasm to extracellular)
   ATP [cytosol] + Core oligosaccharide lipid A diphosphate [periplasm] + H2O [cytosol] → ADP [cytosol] + Core oligosaccharide lipid A diphosphate [extracellular space] + H+ [cytosol] + Phosphate [cytosol]
   Genes: lptG and lptF and lptC and lptB and lptA and lptD and lptE

10. Undecaprenyl phosphate transport (cytoplasm to periplasm)
   Undecaprenyl phosphate [periplasm] → Undecaprenyl phosphate [cytosol]

11. Undecaprenyl phosphate-L-Ara4FN transferase
   Undecaprenyl phosphate + Uridine 5''-diphospho-{beta}-4-deoxy-4-formamido-L-arabinose → Undecaprenyl phosphate-4-amino-4-formyl-L-arabinose + UDP  (cytosol)
   Genes: arnC

12. Undecaprenyl phosphate-L-Ara4FN formylase
   H2O + Undecaprenyl phosphate-4-amino-4-formyl-L-arabinose → Formate + Undecaprenyl phosphate-4-amino-4-deoxy-L-arabinose  (cytosol)
   Genes: arnD

13. Transport (cytoplasm to periplasm)
   Undecaprenyl phosphate-4-amino-4-deoxy-L-arabinose [cytosol] → Undecaprenyl phosphate-4-amino-4-deoxy-L-arabinose [periplasm]
   Genes: arnF and arnE

14. 4-amino-4-deoxy-L-arabinotransferase (LPS lipid A modification, periplasmic face of membrane))
   Core oligosaccharide lipid A + Undecaprenyl phosphate-4-amino-4-deoxy-L-arabinose → 4-Amino-4-deoxy-L-arabinose modified core oligosaccharide lipid A + Undecaprenyl phosphate  (periplasm)
   Genes: arnT

15. Arabinose modified core oligosaccharide lipid A transport via ABC system (periplasm to extracellular)
   4-Amino-4-deoxy-L-arabinose modified core oligosaccharide lipid A [periplasm] + ATP [cytosol] + H2O [cytosol] → 4-Amino-4-deoxy-L-arabinose modified core oligosaccharide lipid A [extracellular space] + ADP [cytosol] + H+ [cytosol] + Phosphate [cytosol]
   Genes: lptG and lptF and lptC and lptB and lptA and lptD and lptE

16. KDO(2)-lipid IV A transport via ABC system (periplasm to extracellular)
   ATP [cytosol] + H2O [cytosol] + KDO(2)-lipid IV(A) [periplasm] → ADP [cytosol] + H+ [cytosol] + KDO(2)-lipid IV(A) [extracellular space] + Phosphate [cytosol]
   Genes: lptG and lptF and lptC and lptB and lptA and lptD and lptE

17. 3-deoxy -D-manno-octulosonic -acid 8-phosphate synthase, EC 2.5.1.55
   D-Arabinose 5-phosphate + H2O + Phosphoenolpyruvate → 3-Deoxy-D-manno-octulosonate 8-phosphate + Phosphate  (cytosol)
   Genes: kdsA

18. 3-deoxy-manno-octulosonate-8-phosphatase, EC 3.1.3.45
   H2O + 3-Deoxy-D-manno-octulosonate 8-phosphate → 3-Deoxy-D-manno-2-octulosonate + Phosphate  (cytosol)
   Genes: kdsC

19. 3-deoxy-manno-octulosonate cytidylyltransferase, EC 2.7.7.38
   CTP + 3-Deoxy-D-manno-2-octulosonate → CMP-3-deoxy-D-manno-octulosonate + Diphosphate  (cytosol)
   Genes: kdsB

20. 3-deoxy-D-manno-octulosonic acid transferase, EC 2.4.99.12
   CMP-3-deoxy-D-manno-octulosonate + 2,3,2'3'-Tetrakis(beta-hydroxymyristoyl)-D-glucosaminyl-1,6-beta-D-glucosamine 1,4'-bisphosphate → CMP + H+ + KDO-lipid IV(A)  (cytosol)
   Genes: waaA

21. 3-deoxy-D-manno-octulosonic acid transferase, EC 2.4.99.13
   CMP-3-deoxy-D-manno-octulosonate + KDO-lipid IV(A) → CMP + H+ + KDO(2)-lipid IV(A)  (cytosol)
   Genes: waaA

22. Endotoxin Synthesis (lauroyl transferase), EC 2.3.1.241
   Dodecanoyl-ACP (n-C12:0ACP) + KDO(2)-lipid IV(A) → Acyl carrier protein + KDO(2)-lipid IV(A) with laurate  (cytosol)
   Genes: lpxL

23. UDP-N-acetylglucosamine acyltransferase, EC 2.3.1.129
   (R)-3-Hydroxytetradecanoyl-[acyl-carrier protein] + UDP-N-acetyl-D-glucosamine ⇌ Acyl carrier protein + UDP-3-O-(3-hydroxytetradecanoyl)-N-acetylglucosamine  (cytosol)
   Genes: acpP and lpxA

24. UDP-3-O-acetylglucosamine deacetylase, EC 3.5.1.108
   H2O + UDP-3-O-(3-hydroxytetradecanoyl)-N-acetylglucosamine → Acetate + UDP-3-O-(3-hydroxytetradecanoyl)-D-glucosamine  (cytosol)
   Genes: lpxC

25. UDP-3-O-(3-hydroxymyristoyl)glucosamine acyltransferase, EC 2.3.1.191
   (R)-3-Hydroxytetradecanoyl-[acyl-carrier protein] + UDP-3-O-(3-hydroxytetradecanoyl)-D-glucosamine → Acyl carrier protein + H+ + UDP-2,3-bis(3-hydroxytetradecanoyl)glucosamine  (cytosol)
   Genes: lpxD

26. Lipid A disaccaride synthase, EC 2.4.1.182
   2,3-Bis(3-hydroxytetradecanoyl)-beta-D-glucosaminyl 1-phosphate + UDP-2,3-bis(3-hydroxytetradecanoyl)glucosamine → H+ + Lipid A Disaccharide + UDP  (cytosol)
   Genes: lpxB

27. Tetraacyldisaccharide 4'kinase, EC 2.7.1.130
   ATP + Lipid A Disaccharide → ADP + H+ + 2,3,2'3'-Tetrakis(beta-hydroxymyristoyl)-D-glucosaminyl-1,6-beta-D-glucosamine 1,4'-bisphosphate  (cytosol)
   Genes: lpxK

28. UDP-sugar hydrolase, EC 3.6.1.54
   H2O + UDP-2,3-bis(3-hydroxytetradecanoyl)glucosamine → 2 H+ + 2,3-Bis(3-hydroxytetradecanoyl)-beta-D-glucosaminyl 1-phosphate + UMP  (cytosol)
   Genes: lpxH

29. Endotoxin Synthesis (myristoyl transferase), EC 2.3.1.243
   KDO(2)-lipid IV(A) with laurate + Myristoyl-ACP (n-C14:0ACP) → Acyl carrier protein + KDO(2)-lipid (A)  (cytosol)
   Genes: lpxM

30. Heptosyltransferase I (LPS core synthesis), EC 2.4
   ADP-L-glycero-D-manno-heptose + KDO(2)-lipid (A) → ADP + H+ + Heptosyl-kdo2-lipidA  (cytosol)
   Genes: waaC

31. Heptosyltransferase II (LPS core synthesis), EC 2
   ADP-L-glycero-D-manno-heptose + Heptosyl-kdo2-lipidA → ADP + H+ + Heptosyl-heptosyl-kdo2-lipidA  (cytosol)
   Genes: waaF

32. LPS heptose kinase I (LPS core synthesis)
   ATP + Heptosyl-heptosyl-kdo2-lipidA → ADP + H+ + Phospho-heptosyl-heptosyl-kdo2-lipidA  (cytosol)
   Genes: waaP

33. Heptosyltransferase III (LPS core synthesis)
   ADP-L-glycero-D-manno-heptose + Phospho-heptosyl-heptosyl-kdo2-lipidA → ADP + H+ + Heptosyl-phospho-heptosyl-heptosyl-kdo2-lipidA  (cytosol)
   Genes: waaQ

34. LPS heptose kinase II (LPS core synthesis)
   ATP + Heptosyl-phospho-heptosyl-heptosyl-kdo2-lipidA → ADP + H+ + Phospho-heptosyl-phospho-heptosyl-heptosyl-kdo2-lipidA  (cytosol)
   Genes: waaY

35. 3-deoxy-D-manno-octulosonic acid transferase III (LPS core biosynthesis)
   CMP-3-deoxy-D-manno-octulosonate + Phospho-heptosyl-phospho-heptosyl-heptosyl-kdo2-lipidA → CMP + H+ + Kdo-phospho-heptosyl-phospho-heptosyl-heptosyl-kdo2-lipidA  (cytosol)
   Genes: waaZ

36. Rhamnosyltransferase I (LPS core biosynthesis)
   DTDP-L-rhamnose + Kdo-phospho-heptosyl-phospho-heptosyl-heptosyl-kdo2-lipidA → DTDP + H+ + Inner core oligosaccharide lipid A (E coli)  (cytosol)
   Genes: waaS

37. Glucosyltransferase I (LPS core synthesis)
   Inner core oligosaccharide lipid A (E coli) + UDPglucose → Glucosyl-inner core oligosaccharide lipid A + H+ + UDP  (cytosol)
   Genes: waaG

38. Galactosyltransferase I (LPS core synthesis)
   Glucosyl-inner core oligosaccharide lipid A + UDPglucose → Galactosyl-glucosyl-inner core oligosaccharide lipid A + H+ + UDP  (cytosol)
   Genes: waaB

39. Glucosyltransferase II (LPS core synthesis)
   Galactosyl-glucosyl-inner core oligosaccharide lipid A + UDPglucose → Glucosyl-galactosyl-glucosyl-inner core oligosaccharide lipid A + H+ + UDP  (cytosol)
   Genes: waaO

40. Glucosyltransferase III (LPS core synthesis)
   Glucosyl-galactosyl-glucosyl-inner core oligosaccharide lipid A + UDPglucose → Glucosyl-glucosyl-galactosyl-glucosyl-inner core oligosaccharide lipid A + H+ + UDP  (cytosol)
   Genes: waaJ

41. Heptosyltransferase IV (LPS core synthesis), EC 2.4.1.56
   ADP-L-glycero-D-manno-heptose + Glucosyl-glucosyl-galactosyl-glucosyl-inner core oligosaccharide lipid A → ADP + Core oligosaccharide lipid A + H+  (cytosol)
   Genes: waaU

42. Core oligosaccharide lipid A transport via ABC system (periplasm)
   ATP [cytosol] + Core oligosaccharide lipid A [cytosol] + H2O [cytosol] → ADP [cytosol] + Core oligosaccharide lipid A [periplasm] + H+ [cytosol] + Phosphate [cytosol]
   Genes: msbA

43. Core oligosaccharide lipid A transport via ABC system (periplasm to extracellular)
   ATP [cytosol] + Core oligosaccharide lipid A [periplasm] + H2O [cytosol] → ADP [cytosol] + Core oligosaccharide lipid A [extracellular space] + H+ [cytosol] + Phosphate [cytosol]
   Genes: lptE and lptA and lptG and lptB and lptC and lptD and lptF

44. Core oligosaccharide lipid A:hexadecanoate transferase (n-C16:0) (extracellular membrane)
   Core oligosaccharide lipid A + H+ + Hexadecanoate (n-C16:0) → H2O + Hepta-acylated core oligosaccharide lipid A (E. coli)  (extracellular space)
   Genes: pagP

45. O16 anitgen (x4) ligase (periplasm)
   Core oligosaccharide lipid A + (O16 antigen)x4 undecaprenyl diphosphate → H+ + (O16 antigen)x4 core oligosaccharide lipid A + Undecaprenyl diphosphate  (periplasm)
   Genes: waaL

46. O16 antigen (x4) core oligosaccharide lipid A transport via ABC system (periplasm to extracellular)
   ATP [cytosol] + H2O [cytosol] + (O16 antigen)x4 core oligosaccharide lipid A [periplasm] → ADP [cytosol] + H+ [cytosol] + (O16 antigen)x4 core oligosaccharide lipid A [extracellular space] + Phosphate [cytosol]
   Genes: lptG and lptF and lptC and lptB and lptA and lptD and lptE

47. Lipid A transport via ABC system (periplasm)
   ATP [cytosol] + H2O [cytosol] + KDO(2)-lipid (A) [cytosol] → ADP [cytosol] + H+ [cytosol] + KDO(2)-lipid (A) [periplasm] + Phosphate [cytosol]
   Genes: msbA

48. Lipid A transport via ABC system (periplasm to extracellular)
   ATP [cytosol] + H2O [cytosol] + KDO(2)-lipid (A) [periplasm] → ADP [cytosol] + H+ [cytosol] + KDO(2)-lipid (A) [extracellular space] + Phosphate [cytosol]
   Genes: lptG and lptF and lptC and lptB and lptA and lptD and lptE

49. Lipid A:hexadecanoate transferase (n-C16:0) (extracellular membrane)
   H+ + Hexadecanoate (n-C16:0) + KDO(2)-lipid (A) → H2O + Hepta-acylated KDO(2)-lipid (A)  (extracellular space)
   Genes: pagP

50. Phosphoethanolamine transferase (c-C16:1)
   KDO(2)-lipid (A) + Phosphatidylethanolamine (dihexadec-9enoyl, n-C16:1) → 1,2-Diacyl-sn-glycerol (dihexadec-9-enoyl, n-C16:1) + Phosphoethanolamine KDO(2)-lipid (A)  (periplasm)
   Genes: eptB

51. Phosphoethanolamine lipid A transport via ABC system (periplasm to extracellular)
   ATP [cytosol] + Phosphoethanolamine KDO(2)-lipid (A) [periplasm] + H2O [cytosol] → ADP [cytosol] + Phosphoethanolamine KDO(2)-lipid (A) [extracellular space] + H+ [cytosol] + Phosphate [cytosol]
   Genes: lptG and lptF and lptC and lptB and lptA and lptD and lptE

52. Phosphoethanolamine transferase (c-C16:1)
   KDO(2)-lipid (A) + Phosphatidylethanolamine (dioctadec-11-enoyl, n-C18:1) → 1,2-Diacyl-sn-glycerol (dioctadec-11-enoyl, n-C18:1) + Phosphoethanolamine KDO(2)-lipid (A)  (periplasm)
   Genes: eptB

53. Endotoxin Synthesis (palmitoleoyl ACP)
   Cis-hexadec-9-enoyl-[acyl-carrier protein] (n-C16:1) + KDO(2)-lipid IV(A) → Acyl carrier protein + KDO(2)-lipid IV(A) with palmitoleoyl  (cytosol)
   Genes: lpxP

54. Endotoxin Synthesis (myristoyl transferase)
   KDO(2)-lipid IV(A) with palmitoleoyl + Myristoyl-ACP (n-C14:0ACP) → Acyl carrier protein + Cold adapted KDO(2)-lipid (A)  (cytosol)
   Genes: lpxM

55. Lipid (cold) A transport via ABC system (periplasm)
   ATP [cytosol] + H2O [cytosol] + Cold adapted KDO(2)-lipid (A) [cytosol] → ADP [cytosol] + H+ [cytosol] + Cold adapted KDO(2)-lipid (A) [periplasm] + Phosphate [cytosol]
   Genes: msbA

56. Cold lipid A transport via ABC system (periplasm to extracellular)
   ATP [cytosol] + H2O [cytosol] + Cold adapted KDO(2)-lipid (A) [periplasm] → ADP [cytosol] + H+ [cytosol] + Cold adapted KDO(2)-lipid (A) [extracellular space] + Phosphate [cytosol]
   Genes: lptG and lptF and lptC and lptB and lptA and lptD and lptE

57. Rhamanosyl-N-acetylglucosamyl-undecaprenyl diphosphate O-acetyltransferase (LPS O16 antigen biosynthesis)
   Acetyl-CoA + Rhamanosyl-N-acetylglucosamyl-undecaprenyl diphosphate → O-acetyl-rhamanosyl-N-acetylglucosamyl-undecaprenyl diphosphate + CoA  (cytosol)
   Genes: wbbJ

58. Glucosyltransferase I (LPS O16 antigen biosynthesis)
   O-acetyl-rhamanosyl-N-acetylglucosamyl-undecaprenyl diphosphate + UDPglucose → Glucosyl-O-acetyl-rhamanosyl-N-acetylglucosamyl-undecaprenyl diphosphate + H+ + UDP  (cytosol)
   Genes: wbbK

59. Galactofuranosyltransferase (LPS O16 antigen biosynthesis)
   Glucosyl-O-acetyl-rhamanosyl-N-acetylglucosamyl-undecaprenyl diphosphate + UDP-D-galacto-1,4-furanose → Galactofuranosyl-glucosyl-O-acetyl-rhamanosyl-N-acetylglucosamyl-undecaprenyl diphosphate + H+ + UDP  (cytosol)
   Genes: wbbI

60. Glucosyltransferase II (LPS O16 antigen biosynthesis)
   Galactofuranosyl-glucosyl-O-acetyl-rhamanosyl-N-acetylglucosamyl-undecaprenyl diphosphate + UDPglucose → H+ + O16 antigen undecaprenyl diphosphate + UDP  (cytosol)

61. O16 antigen (flippase, cytoplasm to periplasm)
   O16 antigen undecaprenyl diphosphate [cytosol] → O16 antigen undecaprenyl diphosphate [periplasm]
   Genes: rfbX

62. O16 antigen polymerase (periplasm)
   2 O16 antigen undecaprenyl diphosphate → H+ + (O16 antigen)x2 undecaprenyl diphosphate + Undecaprenyl diphosphate  (periplasm)
   Genes: wzzB and wbbH

63. O16 antigen polymerase (periplasm)
   (O16 antigen)x2 undecaprenyl diphosphate + O16 antigen undecaprenyl diphosphate → H+ + (O16 antigen)x3 undecaprenyl diphosphate + Undecaprenyl diphosphate  (periplasm)
   Genes: wzzB and wbbH

64. O16 antigen polymerase (periplasm)
   (O16 antigen)x3 undecaprenyl diphosphate + O16 antigen undecaprenyl diphosphate → H+ + (O16 antigen)x4 undecaprenyl diphosphate + Undecaprenyl diphosphate  (periplasm)
   Genes: wzzB and wbbH

65. Sedoheptulose 7-phosphate isomerase, EC 5.3.1.28
   Sedoheptulose 7-phosphate → D-Glycero-D-manno-heptose 7-phosphate  (cytosol)
   Genes: gmhA

66. D-glycero-D-manno-heptose 7-phosphate kinase
   ATP + D-Glycero-D-manno-heptose 7-phosphate → ADP + D-Glycero-D-manno-heptose 1,7-bisphosphate + H+  (cytosol)
   Genes: hldE

67. D-glycero-D-manno-heptose 1,7-bisphosphate phosphatase
   D-Glycero-D-manno-heptose 1,7-bisphosphate + H2O → D-Glycero-D-manno-heptose 1-phosphate + Phosphate  (cytosol)
   Genes: gmhB

68. D-glycero-D-manno-hepose 1-phosphate adenyltransferase, EC 2.7.7.70
   ATP + D-Glycero-D-manno-heptose 1-phosphate + H+ → ADP-D-glycero-D-manno-heptose + Diphosphate  (cytosol)
   Genes: hldE

69. ADP-D-glycero-D-manno-heptose epimerase, EC 5.1.3.20
   ADP-D-glycero-D-manno-heptose → ADP-L-glycero-D-manno-heptose  (cytosol)
   Genes: rfaD

70. UDP-glucuronate C-4'' decarboxylase, EC 1.1.1.305
   NAD+ + UDP-D-glucuronate → CO2 + NADH + UDP-4-keto-pyranose  (cytosol)
   Genes: arnA

71. UDP-4''-ketopentose:UDP-4-amino-4-deoxy-L-arabinose aminotransferase, EC 2.6.1.87
   L-Glutamate + UDP-4-keto-pyranose ⇌ 2-Oxoglutarate + Uridine 5''-diphospho-{beta}-4-deoxy-4-amino-L-arabinose  (cytosol)
   Genes: arnB

72. UDP-L-Ara4N formyltransferase, EC 2.1.2.13
   10-Formyltetrahydrofolate + Uridine 5''-diphospho-{beta}-4-deoxy-4-amino-L-arabinose → H+ + 5,6,7,8-Tetrahydrofolate + Uridine 5''-diphospho-{beta}-4-deoxy-4-formamido-L-arabinose  (cytosol)
   Genes: arnA

Subsystem: Lipopolysaccharide Biosynthesis / Recycling